chlorophyllcycle in an organism or community that the file does not name
Subsystem of Core_model_1_0_0_alpha (Subasree514/Flux_Simulations), a genome-scale metabolic model of an organism or community that the file does not name. It holds 6 reactions.

reaction | equation | compartment | EC | gene rule | PMID
RXN-7676:Chlorophyllide-a oxygenase | H+ + OXYGEN-MOLECULE + CHLOROPHYLLIDE-A + NADPH → NADP + H2O + 7-hydroxychlorophyllide a | plastid | 1.13.12.14 | - | -
RXN-7677:Chlorophyllide-a oxygenase | H+ + OXYGEN-MOLECULE + NADPH + 7-hydroxychlorophyllide a → NADP + 2 H2O + chlorophyllide b | plastid | 1.13.12.14 | - | -
RXN-7674:NIL | PHYTYL-PYROPHOSPHATE + chlorophyllide b + 2 H+ → PPi + CHLOROPHYLL-B | plastid | 2.5.1.- | - | -
RXN-7678:NIL | CHLOROPHYLL-B + NADPH → NADP + 7-hydroxychlorophyll a | plastid | 1.1.1.294 | - | -
RXN-7679:NIL | 7-hydroxychlorophyll a + 2 H+ + 2 Reduced_ferredoxins → 2 Oxidized_ferredoxins + H2O + CHLOROPHYLL-A | plastid | 1.17.7.- | - | -
RXN-7678:NIL | CHLOROPHYLL-B + NADH → NAD + 7-hydroxychlorophyll a | plastid | 1.1.1.294 | - | -